One subsystem of Path2Models BMID000000141175, a genome-scale metabolic model of Listeria seeligeri serovar 1/2b (strain ATCC 35967 / DSM 20751 / CIP 100100 / SLCC 3954): 1 reaction and 4 genes.
The model assigns no subsystems; reactions are grouped by the KEGG pathway of their KEGG reaction, so a group may be only a fragment of its pathway. Arrows are two-way because the pipeline did not curate directions.

1. Chloroacetic acid halidohydrolase, EC 3.8.1.10, 3.8.1.2, 3.8.1.3, 3.8.1.9
   H(+) + glycolate + Cl(-) ⇌ chloroacetate + H2O  (intracellular)
   Genes: MetaCyc_GI10_270_MONOMER or MetaCyc_GI10_275_MONOMER or MetaCyc_GI10_2245_MONOMER or MetaCyc_GI10_2290_MONOMER
   KEGG R05287

Subsystem: Chlorocyclohexane and chlorobenzene degradation